Lactobacillus sakei strain FBL1 (Tjmoutinho/Lactobacillus): Sphingolipid metabolism
Organism: Latilactobacillus sakei
4 reactions and 3 genes.
The model file names no subsystems; reactions are grouped by the subsystem or pathway that their identifiers have in BiGG, VMH, KEGG or MetaCyc, so a group may be only a fragment of its pathway.

1. beta-D-Galactosyl-1,4-beta-D-glucosylceramide galactohydrolase, EC 3.2.1.23
   H2O + LacCer <=> Galactose + Glucocerebroside  (cytosol)
   Genes: 1599_._19_._peg_._393

2. Digalactosylceramide galactohydrolase, EC 3.2.1.22
   H2O + Digalactosylceramide <=> Galactose + Cerebroside  (cytosol)
   Genes: 1599_._19_._peg_._1955

3. Acylneuraminyl hydrolase, EC 3.2.1.18
   Neu5Ac + Cerebroside <=> H2O + GM4  (cytosol)
   Genes: 1599_._19_._peg_._1004

4. beta-D-Galactosyl-1,4-beta-D-glucosylceramide galactohydrolase, EC 3.2.1.23
   H2O + LacCer <=> beta D-Galactose + Glucocerebroside  (cytosol)
   Genes: 1599_._19_._peg_._393